Lactobacillus iners UPII 143-D (Tjmoutinho/Lactobacillus): Anthocyanin biosynthesis
Organism: Lactobacillus iners
6 reactions and 1 gene.
The model file names no subsystems; reactions are grouped by the subsystem or pathway that their identifiers have in BiGG, VMH, KEGG or MetaCyc, so a group may be only a fragment of its pathway.

- 4-Coumaroyl-CoA + Pelargonin <=> CoA + Pelargonidin 3-O-beta-D-glucoside 5-O-(6-coumaroyl-beta-D-glucoside) in the cytosol. hydroxycinnamoyl-CoA:anthocyanidin 3,5-diglucoside 5-O-glucoside-6'''-O-hydroxycinnamoyltransferase (EC 2.3.1.153), encoded by 928327_._3_._peg_._1063.
- Caffeoyl-CoA + Cyanin <=> CoA + Cyanidin 3-glucoside 5-caffeoylglucoside in the cytosol. hydroxycinnamoyl-CoA:anthocyanidin 3,5-diglucoside 5-O-glucoside-6'''-O-hydroxycinnamoyltransferase (EC 2.3.1.153), encoded by 928327_._3_._peg_._1063.
- Caffeoyl-CoA + Delphin <=> CoA + Delphinidin 3-glucoside 5-caffoyl-glucoside in the cytosol. hydroxycinnamoyl-CoA:anthocyanidin 3,5-diglucoside 5-O-glucoside-6'''-O-hydroxycinnamoyltransferase (EC 2.3.1.153), encoded by 928327_._3_._peg_._1063.
- 4-Coumaroyl-CoA + Delphin <=> CoA + Delphinidin 3-O-beta-D-glucoside 5-O-(6-coumaroyl-beta-D-glucoside) in the cytosol. hydroxycinnamoyl-CoA:anthocyanidin 3,5-diglucoside 5-O-glucoside-6'''-O-hydroxycinnamoyltransferase (EC 2.3.1.153), encoded by 928327_._3_._peg_._1063.
- Caffeoyl-CoA + Pelargonin <=> CoA + Pelargonidin 3-glucoside 5-caffeoylglucoside in the cytosol. hydroxycinnamoyl-CoA:anthocyanidin 3,5-diglucoside 5-O-glucoside-6'''-O-hydroxycinnamoyltransferase (EC 2.3.1.153), encoded by 928327_._3_._peg_._1063.
- 4-Coumaroyl-CoA + Cyanin <=> CoA + Cyanidin 3-O-beta-D-glucoside 5-O-(6-coumaroyl-beta-D-glucoside) in the cytosol. hydroxycinnamoyl-CoA:anthocyanidin 3,5-diglucoside 5-O-glucoside-6'''-O-hydroxycinnamoyltransferase (EC 2.3.1.153), encoded by 928327_._3_._peg_._1063.